Cardiolipin Biosynthesis CL(20:4(5Z,8Z,11Z,14Z)/14:0/14:0/22:5(7Z,10Z,13Z,16Z,19Z)) (SMP0229175)

Organism: Homo sapiens
Category: Metabolite Pathway / Metabolic

Summary
Cardiolipin (CL) is an important component of the inner mitochondrial membrane where it constitutes about 20% of the total lipid composition. It is essential for the optimal function of numerous enzymes that are involved in mitochondrial energy metabolism (Wikipedia). Cardiolipin biosynthesis occurs mainly in the mitochondria, but there also exists an alternative synthesis route for CDP-diacylglycerol that takes place in the endoplasmic reticulum. This second route may supplement this pathway. All membrane-localized enzymes are coloured dark green in the image. First, dihydroxyacetone phosphate (or glycerone phosphate) from glycolysis is used by the cytosolic enzyme glycerol-3-phosphate dehydrogenase [NAD(+)] to synthesize sn-glycerol 3-phosphate. Second, the mitochondrial outer membrane enzyme glycerol-3-phosphate acyltransferase esterifies an acyl-group to the sn-1 position of sn-glycerol 3-phosphate to form 1-acyl-sn-glycerol 3-phosphate (lysophosphatidic acid or LPA). Third, the enzyme 1-acyl-sn-glycerol-3-phosphate acyltransferase converts LPA into phosphatidic acid (PA or 1,2-diacyl-sn-glycerol 3-phosphate) by esterifying an acyl-group to the sn-2 position of the glycerol backbone. PA is then transferred to the inner mitochondrial membrane to continue cardiolipin synthesis. Fourth, magnesium-dependent phosphatidate cytidylyltransferase catalyzes the conversion of PA into CDP-diacylglycerol. Fifth, CDP-diacylglycerol--glycerol-3-phosphate 3-phosphatidyltransferase synthesizes phosphatidylglycerophosphate (PGP). Sixth, phosphatidylglycerophosphatase and protein-tyrosine phosphatase dephosphorylates PGP to form phosphatidylglycerol (PG). Last, cardiolipin synthase catalyzes the synthesis of cardiolipin by transferring a phosphatidyl group from a second CDP-diacylglycerol to PG. It requires a divalent metal cation cofactor.

Reactions among these elements
1. Dihydroxyacetone phosphate + NADH => Glycerol 3-phosphate + NAD; enzyme: Glycerol-3-phosphate dehydrogenase [NAD(+)], cytoplasmic (GPD1)
2. Arachidonyl-CoA + Glycerol 3-phosphate => Coenzyme A + LysoPA(20:4(5Z,8Z,11Z,14Z)/0:0); enzyme: Glycerol-3-phosphate acyltransferase (GPAM)

Proteins
Glycerol-3-phosphate dehydrogenase [NAD(+)], cytoplasmic (GPD1, P21695); 1-Acyl-sn-glycerol-3-phosphate acyltransferase epsilon (AGPAT5, Q9NUQ2); Phosphatidate cytidylyltransferase 2 (CDS2, O95674); CDP-diacylglycerol--glycerol-3-phosphate 3-phosphatidyltransferase, mitochondrial (PGS1, Q32NB8); Phosphatidylglycerophosphatase and protein-tyrosine phosphatase 1 (PTPMT1, Q8WUK0); Cardiolipin synthase (CRLS1, Q9UJA2); Glycerol-3-phosphate acyltransferase

Genes in the diagram
GPAM

Metabolites
Arachidonyl-CoA; Coenzyme A; Cytidine monophosphate; Cytidine triphosphate; Dihydroxyacetone phosphate; Glycerol 3-phosphate; Hydrogen Ion; LysoPA(20:4(5Z,8Z,11Z,14Z)/0:0); NAD; NADH; PA(20:4(5Z,8Z,11Z,14Z)/14:0); PG(16:0/16:0); Phosphate; Pyrophosphate; Tetradecanoyl-CoA ; Water

References
PMID 16678169, PMID 21173190, PMID 22409430, PMID 16460752, PMID 24549054, PMID 7772607, PMID 14702039, PMID 17974005